69713.4 (emmamglass/ProbioticsAndWomensHealth), a genome-scale metabolic model of Treponema socranskii subsp. buccale: subsystems with one or two reactions
The model file names no subsystems; reactions are grouped by the subsystem or pathway that their identifiers have in BiGG, VMH, KEGG or MetaCyc, so a group may be only a fragment of its pathway.
The model names genes by KEGG entries, such as sans:DK43_02045. These are probably homologs, not this organism's own genes.

Limonene and pinene degradation
- Perillyl alcohol + NAD ⇌ Perillaldehyde + NADH + H+ in the cytosol. Perillyl-alcohol:NAD+ oxidoreductase (EC 1.1.1.144), encoded by ag:AAC25032.
- (4S,7R)-4-Isopropenyl-7-methyl-2-oxo-oxepanone + H2O → (3S)-6-Hydroxy-3-isopropenyl-heptanoate + H+ in the cytosol. 4-isopropenyl-7-methyloxepan-2-one lactonohydrolase (EC 3.1.1.83), encoded by sans:DK43_02045 or trz:GWP43_03535.

citrate lyase activation
- Dephospho-CoA + ATP ⇌ 2'-(5''-triphosphoribosyl)-3'-dephospho-CoA + Adenine in the cytosol. Atp:3'-Dephospho-Coa 5-Triphosphoribosyltransferase (EC 2.4.2.52, 2.7.8.25), encoded by auh:AWM75_07060.

Biosynthesis of ansamycins
- ribose-5-phosphate + Aminofructose 6-phosphate ⇌ Iminoerythrose 4-phosphate + Sedoheptulose7-phosphate in the cytosol. 1-deoxy-1-imino-D-erythrose 4-phosphate synthase (EC 2.2.1.1), encoded by str:Sterm_1467 or ccel:CCDG5_1861 or ccel:CCDG5_1860 or tsu:Tresu_1465 or lgo:JCM16774_0254.

Carbon fixation in photosynthetic organisms
- D-fructose-6-phosphate + Glyceraldehyde3-phosphate ⇌ D-Erythrose4-phosphate + D-Xylulose5-phosphate in the cytosol. Transketolase, Putative (EC 2.2.1.1), encoded by str:Sterm_1467 or ccel:CCDG5_1861 or ccel:CCDG5_1860 or tsu:Tresu_1465 or lgo:JCM16774_0254.
- Glycerone-phosphate + D-Erythrose4-phosphate ⇌ Sedoheptulose 1,7-bisphosphate in the cytosol. Sedoheptulose 1,7-Bisphosphate D-Glyceraldehyde-3-Phosphate-Lyase (EC 4.1.2.-, 4.1.2.13), encoded by lacy:A4V08_25745 or tsu:Tresu_1054 or roc:HF520_11600.

Metabolism of xenobiotics by cytochrome P450
- Chloral hydrate + NADH + H+ ⇌ Trichloroethanol + H2O + NAD in the cytosol. Trichloroethanol:NAD+ oxidoreductase (EC 1.1.1.1), encoded by rle:pRL100135 or lli:uc509_1501.

Chloroalkane and chloroalkene degradation
- cis-3-Chloro-2-propene-1-ol + NAD ⇌ cis-3-Chloroallyl aldehyde + NADH + H+ in the cytosol. cis-3-Chloro-2-propene-1-ol:NAD+ oxidoreductase (EC 1.1.1.1), encoded by rle:pRL100135 or ock:EXM22_12425 or lli:uc509_1501.
- Ethyne + H2O + ATP + H+ + Reducedferredoxin ⇌ Ethylene + ADP + Phosphate + Oxidizedferredoxin in the cytosol. Reduced Ferredoxin:Acetylene Oxidoreductase (Atp-Hydrolysing) (EC 1.18.6.1), encoded by tbe:Trebr_1222 or vas:GT360_06310 or metf:CFE53_03355.

Naphthalene degradation
- (2-Naphthyl)methanol + NAD ⇌ 2-Naphthaldehyde + NADH + H+ in the cytosol. Alcohol:Nad+ Oxidoreductase (EC 1.1.1.1), encoded by rle:pRL100135 or ock:EXM22_12425 or lli:uc509_1501.
- 1-Naphthalenemethanol + NAD ⇌ 1-Naphthaldehyde + NADH + H+ in the cytosol. 1-Hydroxymethylnaphthalene:Nad+ Oxidoreductase (EC 1.1.1.1), encoded by rle:pRL100135 or ock:EXM22_12425 or lli:uc509_1501.

Retinol metabolism
- Retinol + NAD ⇌ Retinal + NADH + H+ in the cytosol. Retinol Dehydrogenase (EC 1.1.1.1, 1.1.1.105), encoded by rle:pRL100135 or lli:uc509_1501.

Caprolactam degradation
- 2-Oxepanone + H2O → 6-Hydroxyhexanoate + H+ in the cytosol. epsilon-Caprolactone lactonohydrolase (EC 3.1.1.-, 3.1.1.17), encoded by sans:DK43_02045 or trz:GWP43_03535 or psl:Psta_4204.

Phosphonate and phosphinate metabolism
- 3-Phosphonopyruvate + H+ → Phosphonoacetaldehyde + CO2 in the cytosol. 3-phosphonopyruvate carboxy-lyase (EC 4.1.1.82), encoded by tpk:JO40_09720.
- 3-Phosphonopyruvate → Phosphoenolpyruvate + H+ in the cytosol. Phosphoenolpyruvate 2,3-phosphonomutase (EC 5.4.2.9), encoded by pcc:PCC21_005010.

N-Glycan biosynthesis
- GDP-mannose + Dolichyl phosphate + H+ ⇌ Dolichyl phosphate D-mannose + GDP in the cytosol. GDPmannose:dolichyl-phosphate O-beta-D-mannosyltransferase (EC 2.4.1.83), encoded by ffo:FFONT_0308.

glycerol degradation V
- Glycerone + Phosphoenolpyruvate → Pyruvate + Glycerone-phosphate in the cytosol. Phosphoenolpyruvate:glycerone phosphotransferase (EC 2.7.1.121), encoded by amyc:CU254_31160 or sgp:SpiGrapes_1736 or ead:OV14_a1235 or amyy:YIM_06495.

Sulfur metabolism
- Alkanesulfonate + FMNH2 + O2 ⇌ FMN + H2O + Sulfite + RCHO in the cytosol. alkanesulfonate, reduced-FMN:oxygen oxidoreductase (EC 1.14.14.5), encoded by pam:PANA_1376.
- H2O + 3-phosphoadenylylsulfate → Phosphate + APS in the cytosol. 3'-Phospho-5'-Adenylyl Sulfate 3'-Phosphohydrolase (EC 3.1.3.7), encoded by tsu:Tresu_1423.

Steroid hormone biosynthesis
- Estrone 3-sulfate + H2O → Estrone + Sulfate + H+ in the cytosol. Estrone 3-sulfate sulfohydrolase (EC 3.1.6.1, 3.1.6.2), encoded by vir:X953_15095.

Benzoate degradation
- 4-Carboxymuconolactone + H+ → CO2 + 3-oxoadipate-enol-lactone in the cytosol. 4-Carboxymuconolactone carboxy-lyase (EC 4.1.1.44), encoded by vbc:C5Q97_18630.
- 3-oxoadipate-enol-lactone + H2O ⇌ 3-Oxoadipate + H+ in the cytosol. 4-Carboxymethylbut-3-en-4-olide enol-lactonohydrolase (EC 3.1.1.24), encoded by vej:VEJY3_17871.

D-Alanine metabolism
- L-Alanine ⇌ D-Alanine in the cytosol. ALAR (EC 5.1.1.1), encoded by tsu:Tresu_1256 or rrs:RoseRS_2559.
- ATP + 2 D-Alanine → ADP + Phosphate + H+ + Ala-Ala in the cytosol. ALAALAr (EC 6.3.2.4), encoded by tsu:Tresu_0478.

Geraniol degradation
- 3-Hydroxy-5-methylhex-4-enoyl-CoA + NAD ⇌ 5-Methyl-3-oxo-4-hexenoyl-CoA + NADH + H+ in the cytosol. 3-hydroxy-5-methylhex-4-enoyl-CoA:NAD+ oxidoreductase (EC 1.1.1.35), encoded by mdv:C5Q96_05340.

ribose phosphorylation
- Ribose ⇌ beta-D-Ribofuranose in the cytosol. D-Ribose Pyranase (EC 5.-.-.-, 5.4.99.-, 5.4.99.62), encoded by tbe:Trebr_0263 or csh:Closa_1900.

Aminoacyl-tRNA biosynthesis
- Glu-tRNA(Gln) + H2O + ATP + L-Glutamine ⇌ Gln-tRNA(Gln) + ADP + Phosphate + L-Glutamate + H+ in the cytosol. Glu-Trna(Gln):L-Glutamine Amido-Ligase(Adp-Forming) (EC 6.3.5.7), encoded by tbe:Trebr_1102 or tsu:Tresu_0398 or tsu:Tresu_0396.
- Asn-tRNA(Asn) + ADP + Phosphate + L-Glutamate + 2 H+ ⇌ Asp-tRNA(Asn) + H2O + ATP + L-Glutamine in the cytosol. Asp-tRNA(Asn):L-glutamine amido-ligase (ADP-forming) (EC 6.3.5.6), encoded by tbe:Trebr_1102 or tsu:Tresu_0398 or tsu:Tresu_0396.

Phenylpropanoid biosynthesis
- beta-D-Glucosyl-2-coumarinate + H2O ⇌ beta-D-Glucose + 2-Coumarinate in the cytosol. Beta-D-Glucosyl-2-Coumarinate Glucohydrolase (EC 3.2.1.21), encoded by noa:BKM31_32915 or now:GBF35_11770.

lactose degradation II
- 3-Ketolactose + H2O ⇌ 3-Keto-beta-D-galactose + beta-D-Glucose in the cytosol. 3-Ketolactose Hydrolase (EC 3.2.1.23), encoded by lrs:PX52LOC_03356.

Lysine degradation
- 5-Oxopentanoate + H2O + NAD ⇌ Glutarate + NADH + 2 H+ in the cytosol. glutarate-semialdehyde:NAD+ oxidoreductase (EC 1.2.1.20), encoded by pnp:IJ22_14300.
- NAD + Butyryl-CoA ⇌ NADH + H+ + Crotonyl-CoA in the cytosol. Crotonyl-Coa Reductase (Nad+) (EC 1.3.1.44, 1.3.8.1), encoded by tbe:Trebr_2152.

Styrene degradation
- Acrylamide + H2O → Acrylate + NH3 in the cytosol. Acrylamidase (EC 3.5.1.4), encoded by lagg:B0E33_10030 or fbt:D770_25305.

Tryptophan metabolism
- Indole-3-acetamide + H2O → Indoleacetate + NH3 in the cytosol. Indole Acetamide Hydrolase (EC 3.5.1.4), encoded by lagg:B0E33_10030 or fbt:D770_25305.
- o-Aminomuconate + H2O → 4-Oxalocrotonate + NH3 in the cytosol. 2-Aminomuconate Aminohydrolase (EC 3.5.99.5), encoded by sufl:FIL70_14010.

molybdenum cofactor biosynthesis
- Molybdate + 5'-O-{[({[(5aR,8R,9aR)-2-amino-4-oxo-6-sulfanyl-7-sulfido-3,5,5a,8,9a,10-hexahydro-4H-pyrano[3,2-g]pteridin-8-yl]methoxy}phosphinato)oxy]phosphinato}adenosine + H+ ⇌ Mo-molybdopterin + H2O + AMP in the cytosol. Adenylyl-Molybdopterin:Molybdate Molybdate Transferase (Amp-Forming) (EC 2.10.1.1), encoded by aai:AARI_04680 or iva:Isova_2221.

Glycosphingolipid biosynthesis - ganglio series
- GM2 + H2O ⇌ N-Acetyl-beta-D-galactosamine + GM3 in the cytosol. N-Acetyl-D-galactosaminyl-(N-acetylneuraminyl)-D-galactosyl-D- glucosylceramide N-acetylhexosaminohydrolase (EC 3.2.1.52), encoded by pfus:ADJ77_04110.

Inositol phosphate metabolism
- scyllo-Inositol + NADP ⇌ 2-Inosose + NADPH + H+ in the cytosol. scyllo-inositol:NADP+ oxidoreductase (EC 1.1.1.-, 1.1.1.371), encoded by pel:SAR11G3_00092.
- 5-Dehydro-2-deoxy-D-gluconate + ATP ⇌ DKHP + ADP + H+ in the cytosol. ATP:5-dehydro-2-deoxy-D-gluconate 6-phosphotransferase (EC 2.7.1.92), encoded by lacy:A4V08_25750.

Butirosin and neomycin biosynthesis
- NADPH + FMN + H+ ⇌ NADP + FMNH2 in the cytosol. FMN reductase (EC 1.5.1.-, 1.5.1.29, 1.5.1.38), encoded by btm:MC28_0863.

beta-Alanine metabolism
- H+ + Malonyl-CoA → CO2 + Acetyl-CoA in the cytosol. Malonyl-CoA Decarboxylase (EC 4.1.1.9), encoded by sme:SMa0151.
- Acrylyl-CoA + FADH2 → Propionyl-CoA + FAD in the cytosol. Propanoyl-Coa:(Acceptor) 2,3-Oxidoreductase (EC 1.3.99.3), encoded by dalk:DSCA_58830.

Clavulanic acid biosynthesis
- Clavulanate-9-aldehyde + NADPH + H+ ⇌ Clavulanate + NADP in the cytosol. clavulanate:NADP+ oxidoreductase, encoded by sclf:BB341_07840.

Biotin metabolism
- BIOT + ATP → Biotinyl-5-AMP + PPi in the cytosol. Biotin:CoA ligase (AMP-forming) (EC 6.2.1.11, 6.3.4.10, 6.3.4.11), encoded by dga:DEGR_01000.
- Apo-[carboxylase] + Biotinyl-5-AMP ⇌ Holo-[carboxylase] + AMP + 2 H+ in the cytosol. Biotinyl-5'-AMP:apo-[carboxylase] ligase (AMP-forming) (EC 6.3.4.10, 6.3.4.11, 6.3.4.15), encoded by dga:DEGR_01000.

Biosynthesis of vancomycin group antibiotics
- (S)-4-Hydroxymandelate + FMN ⇌ 4-Hydroxybenzoylformate + FMNH2 in the cytosol. rxn04482, encoded by dps:DP0843.
- Pyridoxamine phosphate + dTDP 1-ester with (6R)-5,6-dihydro-4-hydroxy-6-methyl-5-oxo-2H-pyran ⇌ Pyridoxal phosphate + dTDP-3-amino-2,3,6-trideoxy-D-threo-hexopyranos-4-ulose in the cytosol. rxn04480, encoded by gbm:Gbem_3307.

Polyketide sugar unit biosynthesis
- dTDP-3-oxo-4,6-dideoxy-D-glucose + L-Glutamate ⇌ dTDP-3-amino-3,4,6-trideoxy-D-glucose + 2-Oxoglutarate in the cytosol. Dtdp-3-Amino-3,4,6-Trideoxy-D-Glucose:2-Oxoglutarate Aminotransferase (EC 2.6.1.-), encoded by gbm:Gbem_3307.

Polycyclic aromatic hydrocarbon degradation
- Phthalate-4,5-cis-dihydrodiol + NAD → 4,5-Dihydroxyphthalate + NADH + H+ in the cytosol. Cis-4,5-Dihydroxycyclohexa-1(6),2-Diene-1,2-Dicarboxylate:Nad+ Oxidoreductase (EC 1.3.1.64), encoded by moc:BB934_42765.

Arachidonic acid metabolism
- 15(S)-HPETE + 2 GSH → 15(S)-HETE + H2O + Oxidized glutathione in the cytosol. Glutathione: 15-HPETE oxidoreductase (EC 1.11.1.9), encoded by tpk:JO40_04095.
- 5(S)-HPETE + 2 GSH → 5-HETE + H2O + Oxidized glutathione in the cytosol. Glutathione: 5-HPETE oxidoreductase (EC 1.11.1.9), encoded by tpk:JO40_04095.

Taurine and hypotaurine metabolism
- ATP + Acetate ⇌ Acetylphosphate + ADP in the cytosol. Acetate Kinase (Ec:2.7.2.1) (EC 2.7.2.15), encoded by tsu:Tresu_0074.

assimilatory sulfate reduction III
- Ox-Thioredoxin + AMP + H+ + Sulfite ⇌ Red-Thioredoxin + APS in the cytosol. Adenylyl-Sulfate Reductase (Thioredoxin) (EC 1.8.4.10), no gene assigned.

nitrogen fixation II (flavodoxin)
- 6 Reduced-flavodoxins + H2O + ATP + 7 H+ + N2 ⇌ 6 Oxidized-flavodoxins + ADP + Phosphate + 2 NH3 in the cytosol. Reduced Flavodoxin:Dinitrogen Oxidoreductase (Atp-Hydrolysing) (EC 1.19.6.1), no gene assigned.

9-decynoate biosynthesis
- Decanoate + ATP + ACP ⇌ PPi + AMP + H+ + Decanoyl-ACP in the cytosol. acyl-[acyl-carrier-protein] synthetase  (n-C10:0) (EC 6.2.1.20), no gene assigned.

pyoverdine I biosynthesis
- 2 N5-formyl-N5-hydroxy-L-ornithine + L-2,4-Diaminobutyrate + L-Glutamate + L-Lysine + L-Arginine + 2 L-Serine + L-Tyrosine + 2 L-Threonine ⇌ ferribactin + 12 H2O in the cytosol. RXN-11126, no gene assigned.
- 11 ATP + L-Glutamate + L-Lysine + L-Arginine + 2 L-Serine + L-Tyrosine + 2 L-Threonine + L-2,4-Diaminobutyrate + 2 N5-formyl-N5-hydroxy-L-ornithine ⇌ H2O + 11 PPi + 11 AMP + 22 H+ + ferribactin in the cytosol. rxn42091_c, no gene assigned.

assimilatory sulfate reduction II
- 3 H2O + H2S + 6 Oxidized-ferredoxins ⇌ 6 H+ + Sulfite + 6 Reduced-ferredoxins in the cytosol. SULFITE-REDUCTASE-FERREDOXIN-RXN (EC 1.8.7.1), no gene assigned.

4-aminophenol degradation
- H2O + H+ + p-Aminophenol ⇌ Quinol + NH3 in the cytosol. benzene-1,4-diol synthase (EC 3.5.4.-), no gene assigned.

rubber biosynthesis
- Isopentenyldiphosphate + Farnesyldiphosphate → trans,trans,cis-Geranylgeranyl diphosphate + PPi + H+ in the cytosol. Farnesyl Diphosphate:Isopentenyl Diphosphate Farnesyl Cistransferase (EC 2.5.1.-), no gene assigned.

capsaicin biosynthesis
- Isobutyryl-CoA + 9 NADPH + 8 H+ + 2 Malonyl-acyl-carrierprotein- ⇌ (E)-8-methyl-6-nonenoate + 5 H2O + 9 NADP + CoA + 2 ACP in the cytosol. rxn41088_c, no gene assigned.
- 3 H2O + H+ + Isobutyryl-CoA + 2 Malonyl-acyl-carrierprotein- ⇌ 4 O2 + CoA + 2 ACP + (E)-8-methyl-6-nonenoate in the cytosol. RXN-8926, no gene assigned.

nitrogen fixation I (ferredoxin)
- 16 H2O + 16 ATP + N2 + 8 Reduced-ferredoxins ⇌ 16 ADP + 16 Phosphate + 2 NH3 + 6 H+ + H2 + 8 Oxidized-ferredoxins in the cytosol. NITROGENASE-RXN (EC 1.18.6.1), no gene assigned.

iron reduction and absorption
- 2 Fe2+ [extracellular] ⇌ 2 Fe2+ [cytosol]. RXN-9458.ce, no gene assigned.

oxalate degradation I
- Oxalate + 2 Oxidized-ferredoxins ⇌ 2 CO2 + 2 Reduced-ferredoxins in the cytosol. rxn45616_c (EC 1.2.7.10), no gene assigned.

poly(ribitol phosphate) wall teichoic acid biosynthesis I (B. subtilis)
- Undecaprenyl diphospho N-acetyl-glucosamine + UDP-N-acetyl-D-mannosamine ⇌ N-Acetyl-beta-D-mannosaminyl-1,4-N-acetyl-D- glucosaminyldiphosphoundecaprenol + UDP in the cytosol. Udp-N-Acetyl-D-Mannosamine:N-Acetyl-Beta-D-Glucosaminyldiphosphoundecaprenol Beta-1,4-N-Acetylmannosaminyltransferase (EC 2.4.1.187), no gene assigned.

nitrite-dependent anaerobic methane oxidation
- 2 NO ⇌ O2 + N2 in the cytosol. R09996, no gene assigned.

mevalonate pathway II (archaea)
- H+ + 5-phosphomevalonate → H2O + CO2 + Isopentenyl phosphate in the cytosol. phosphomevalonate decarboxylase, no gene assigned.

Bisphenol degradation
- H2O + 4-Hydroxyphenylacetate ⇌ Acetate + Quinol in the cytosol. 4-Hydroxyphenylacetate Hydrolase (EC 3.1.1.-, 3.1.1.2), no gene assigned.

enterobacterial common antigen biosynthesis
- UDP-N-acetylglucosamine + Undecaprenylphosphate ⇌ UMP + Undecaprenyl diphospho N-acetyl-glucosamine in the cytosol. Udp-N-Acetyl-D-Glucosamine:Undecaprenyl-Phosphate N-Acetyl-D-Glucosamine Phosphotransferase (EC 2.7.8.33), no gene assigned.

L-leucine degradation I
- NAD + CoA + 4MOP ⇌ Isovaleryl-CoA + NADH + CO2 in the cytosol. 4-Methyl-2-Oxopentanoate:Nad+ Oxidoreductase (Coa-Mehtylpropanoylating) (EC 1.2.1.25), no gene assigned.

L-lysine biosynthesis I
- Pyruvate + L-Aspartate4-semialdehyde → Dihydrodipicolinate + 2 H2O + H+ in the cytosol. L-Aspartate-4-Semialdehyde Hydro-Lyase (Adding Pyruvate And Cyclizing) (EC 4.2.1.52), no gene assigned.

1,3-propanediol biosynthesis (engineered)
- D-Glucose [extracellular] + H+ [extracellular] ⇌ D-Glucose [cytosol] + H+ [cytosol]. D-glucose transport in via proton symport, no gene assigned.